KBase model GCF_000471025.2: Alanine, aspartate and glutamate metabolism
Organism: Chlamydia gallinacea 08-1274/3
6 reactions and 2 genes.
The model file names no subsystems; reactions are grouped by the subsystem or pathway that their identifiers have in BiGG, VMH, KEGG or MetaCyc, so a group may be only a fragment of its pathway.

1. L-glutamine:D-fructose-6-phosphate isomerase (deaminating) (rxn00555_c0), EC 2.6.1.16
   L-Glutamine + D-fructose-6-phosphate ⇌ L-Glutamate + D-Glucosamine phosphate  (cytosol)
   Genes: glmS [M787_RS00800]
   KEGG R00768

2. L-Aspartate:2-oxoglutarate aminotransferase (rxn00260_c0), EC 2.6.1.1
   2-Oxoglutarate + L-Aspartate ⇌ L-Glutamate + Oxaloacetate  (cytosol)
   Genes: M787_RS01935
   KEGG R00355

3. L-Alanine:glyoxylate aminotransferase (rxn00272_c0), EC 2.6.1.44
   Pyruvate + Glycine → L-Alanine + Glyoxalate  (cytosol)
   KEGG R00369

4. N-Carbamoyl-L-aspartate amidohydrolase (rxn00341_c0), EC 3.5.1.7
   CO2 + NH3 + L-Aspartate → H2O + 2 H+ + N-Carbamoyl-L-aspartate  (cytosol)
   KEGG R00484

5. L-Aspartate:ammonia ligase (AMP-forming) (rxn00340_c0), EC 6.3.1.1, 6.3.5.4
   ATP + NH3 + L-Aspartate → PPi + AMP + 2 H+ + L-Asparagine  (cytosol)
   KEGG R00483

6. L-Alanine:NAD+ oxidoreductase (deaminating) (rxn00278_c0), EC 1.4.1.1
   NADH + NH3 + Pyruvate + H+ → H2O + NAD + L-Alanine  (cytosol)
   KEGG R00396

Genes: glmS, M787_RS01935